Reactions with no subsystem in Bacillus thuringiensis BMB171
Subsystem of AGORA2 Bacillus thuringiensis BMB171, a genome-scale metabolic model of Bacillus thuringiensis BMB171, version 2.01. It holds 26 reactions and 55 genes.

- ADP [cytosol] + 4 proton [extracellular space] + hydrogenphosphate [cytosol] => ATP [cytosol] + Water [cytosol] + 3 proton [cytosol]. ATP synthase (four protons for one ATP) (EC 3.6.3.14), encoded by BMB171_RS26495 and BMB171_RS26490 and (BMB171_RS23725 or BMB171_RS26530 or BMB171_RS05000 or BMB171_RS16595) and BMB171_RS26510 and unknown gene and BMB171_RS26500 and unknown gene and BMB171_RS26505 and unknown gene.
- 2 proton [cytosol] + 0.5 O2 [cytosol] + Ubiquinol-8 [cytosol] => Water [cytosol] + 2 proton [extracellular space] + Ubiquinone-8 [cytosol]. cytochrome oxidase bd (ubiquinol-8: 2 protons) (EC 1.10.3.14), encoded by 714359.3.1838.peg or 714359.3.1839.peg or 714359.3.4744.peg or 714359.3.4745.peg or 714359.3.5150_17.peg or 714359.3.5151.peg.
- 4 proton [cytosol] + Menaquinol 7 [cytosol] + 0.5 O2 [cytosol] => Water [cytosol] + 4 proton [extracellular space] + Menaquinone 7 [cytosol]. menaquinol oxidase (7:2 protons) (EC 1.10.3.12), encoded by BMB171_RS03570 and BMB171_RS03580 and BMB171_RS03585 and BMB171_RS03575.
- 2 Ferricytochrome c [cytosol] + proton [cytosol] + Menaquinol 7 [cytosol] <=> 2 Ferrocytochrome C [cytosol] + 3 proton [extracellular space] + Menaquinone 7 [cytosol]. Cytochrome-c reductase (menaquinol 7: 3 protons) (EC 1.10.2.2), encoded by BMB171_RS07700 and BMB171_RS07695 and BMB171_RS07690.
- 2 Ferrocytochrome C + 2 proton + 0.5 O2 => 2 Ferricytochrome c + Water in the cytosol. cytochrome-c oxidase (2 protons) (EC 1.9.3.1), encoded by BMB171_RS19560 or BMB171_RS19545 or BMB171_RS19550.
- 2 Ferrocytochrome C [cytosol] + 6 proton [cytosol] + 0.5 O2 [cytosol] => 2 Ferricytochrome c [cytosol] + Water [cytosol] + 4 proton [extracellular space]. cytochrome-c oxidase (H+/e- = 2) (EC 1.9.3.1), encoded by unknown gene and BMB171_RS19560 and BMB171_RS19545 and BMB171_RS19550.
- Reduced FMN + Isethionic acid + O2 => FMN + glycolaldehyde + Water + proton + Sulfite in the cytosol. FMNH2-dependent monooxygenase (EC 1.14.14.5), encoded by BMB171_RS14360.
- Reduced FMN + methanesulfonate + O2 => formaldehyde + FMN + Water + proton + Sulfite in the cytosol. FMNH2-dependent monooxygenase (methanesulfonate) (EC 1.14.14.34, 1.14.14.5, 1.14.14.), encoded by BMB171_RS14360.
- ethanesulfonate + Reduced FMN + O2 => Acetaldehyde + FMN + Water + proton + Sulfite in the cytosol. FMNH2-dependent monooxygenase (ethanesulfonate), encoded by BMB171_RS14360.
- butanesulfonate + Reduced FMN + O2 => Butanal + FMN + Water + proton + Sulfite in the cytosol. FMNH2-dependent monooxygenase (butanesulfonate) (EC 1.14.14.5), encoded by BMB171_RS14360.
- Reduced FMN + hexanesulfonate + O2 => FMN + Water + proton + hexanal + Sulfite in the cytosol. FMN-dependent monooxygenase (hexanesulfonate), encoded by BMB171_RS14360.
- Reduced FMN + O2 + sulfoacetate => FMN + glyoxylate + Water + proton + Sulfite in the cytosol. FMNH2-dependent monooxygenase (sulfoacetate), encoded by BMB171_RS14360.
- Hydrogen [cytosol] + 2 proton [cytosol] + Ubiquinone-8 [cytosol] => 2 proton [extracellular space] + Ubiquinol-8 [cytosol]. hydrogenase (ubiquinone-8: 2 protons) (EC 1.12.99.6), encoded by unknown genes and (BMB171_RS23900 or BMB171_RS09555 or BMB171_RS26055) and unknown genes.
- proton + Nicotinamide adenine dinucleotide - reduced + Ubiquinone-8 => Nicotinamide adenine dinucleotide + Ubiquinol-8 in the cytosol. NADH dehydrogenase (ubiquinone-8 ) (EC 1.6.5.3), encoded by (BMB171_RS24660 or BMB171_RS24590 or BMB171_RS06350 or BMB171_RS25300) or BMB171_RS15625.
- 4.5 proton [cytosol] + Nicotinamide adenine dinucleotide - reduced [cytosol] + Ubiquinone-8 [cytosol] => 3.5 proton [extracellular space] + Nicotinamide adenine dinucleotide [cytosol] + Ubiquinol-8 [cytosol]. NADH dehydrogenase (ubiquinone-8 & 3.5 protons) (EC 1.6.5.3), encoded by BMB171_RS10000 or unknown genes and BMB171_RS26440 and unknown gene and BMB171_RS26415 and BMB171_RS26470 and BMB171_RS26435 and unknown gene and BMB171_RS26425 and BMB171_RS26420 and BMB171_RS26450 and BMB171_RS26445 and BMB171_RS26465 and BMB171_RS26430).
- 2-Demethylmenaquinone 8 [cytosol] + 3.8 proton [cytosol] + Nicotinamide adenine dinucleotide - reduced [cytosol] => 2-Demethylmenaquinol 8 [cytosol] + 2.8 proton [extracellular space] + Nicotinamide adenine dinucleotide [cytosol]. NADH dehydrogenase (demethylmenaquinone-8 & 2.8 protons) (EC 1.6.5.3), encoded by BMB171_RS10000.
- 2-Demethylmenaquinone 8 + proton + Nicotinamide adenine dinucleotide - reduced => 2-Demethylmenaquinol 8 + Nicotinamide adenine dinucleotide in the cytosol. NADH dehydrogenase (demethylmenaquinone-8 & 0 protons) (EC 1.6.5.3), encoded by (BMB171_RS24590 or BMB171_RS24660 or BMB171_RS25300 or BMB171_RS06350) or BMB171_RS15625.
- 2 proton [cytosol] + Nitrate [cytosol] + Ubiquinol-8 [cytosol] => Water [cytosol] + 2 proton [extracellular space] + Nitrite [cytosol] + Ubiquinone-8 [cytosol]. Nitrate reductase (Ubiquinol-8) (EC 1.7.99.4), encoded by 714359.3.2026_1.peg or 714359.3.2027_2.peg or 714359.3.2028_4.peg or 714359.3.2029_3.peg.
- 5 proton + 3 Nicotinamide adenine dinucleotide - reduced + Nitrite => 2 Water + 3 Nicotinamide adenine dinucleotide + Ammonium in the cytosol. nitrite Reductase (NADH) (EC 1.7.1.15), encoded by 714359.3.2043_49.peg.
- 5 proton + 3 Nicotinamide adenine dinucleotide phosphate - reduced + Nitrite => 2 Water + 3 Nicotinamide adenine dinucleotide phosphate + Ammonium in the cytosol. Nitrite reductase (NADP) (EC 1.7.1.4), encoded by 714359.3.2043_49.peg.
- 4 proton [cytosol] + Menaquinol 8 [cytosol] + 0.5 O2 [cytosol] => Water [cytosol] + 4 proton [extracellular space] + Menaquinone 8 [cytosol]. Cytochrome oxidase, proton pump (Menaquinol) (EC 1.10.3.12), encoded by 714359.3.3863_8.peg or 714359.3.3864_7.peg or 714359.3.3865_6.peg or 714359.3.3866_6.peg or 714359.3.3867_5.peg.
- proton + Menaquinone 8 + Nicotinamide adenine dinucleotide - reduced => Menaquinol 8 + Nicotinamide adenine dinucleotide in the cytosol. NADH dehydrogenase (menaquinone-8 & 0 protons) (EC 1.6.5.3), encoded by (BMB171_RS24590 or BMB171_RS24660 or BMB171_RS06350 or BMB171_RS25300) or BMB171_RS15625.
- 2 proton [cytosol] + Menaquinol 8 [cytosol] + 0.5 O2 [cytosol] => Water [cytosol] + 2 proton [extracellular space] + Menaquinone 8 [cytosol]. cytochrome oxidase bd (menaquinol-8: 2 protons) (EC 1.10.3.12), encoded by 714359.3.1838.peg or 714359.3.1839.peg or 714359.3.4744.peg or 714359.3.4745.peg or 714359.3.5150_17.peg or 714359.3.5151.peg.
- 3 proton [cytosol] + Menaquinone 8 [cytosol] + Nicotinamide adenine dinucleotide - reduced [cytosol] => 2 proton [extracellular space] + Menaquinol 8 [cytosol] + Nicotinamide adenine dinucleotide [cytosol]. NADH dehydrogenase (menaquinone-8 & 2 protons) (EC 1.6.5.3), encoded by BMB171_RS10000.
- 2 proton [cytosol] + Menaquinol 8 [cytosol] + Nitrate [cytosol] => Water [cytosol] + 2 proton [extracellular space] + Menaquinone 8 [cytosol] + Nitrite [cytosol]. Nitrate reductase (Menaquinol-8) (EC 1.7.99.4), encoded by 714359.3.2026_1.peg or 714359.3.2027_2.peg or 714359.3.2028_4.peg or 714359.3.2029_3.peg.
- 0.0079397 10-Formyltetrahydrofolate + 0.0079397 2-Demethylmenaquinone 8 + 0.0079397 5-Methyltetrahydrofolate + 0.0079397 acyl carrier protein + 0.0018061 Peptidoglycan polymer (n subunits) + 0.0079397 Adenosylcobalamin + 0.0018061 Anteisoheptadecanoyllipoteichoic acid (n=24), linked, unsubstituted + 0.0018061 Anteisoheptadecanoyllipoteichoic acid (n=24), linked, N-acetyl-D-glucosamine + 0.0018061 Anteisoheptadecanoyllipoteichoic acid (n=24), linked, D-alanine substituted + 0.0018061 Anteisoheptadecanoyllipoteichoic acid (n=24), linked, glucose substituted + 0.26756 L-alanine + 0.0079397 S-Adenosyl-L-methionine + 0.1934 L-arginine + 0.14833 L-asparagine + 0.14833 L-aspartate + 41.2914 ATP + 0.0079397 calcium(2+) + 0.0079397 Chloride + 0.0085871 cardiolipin (tetraoctadecanoyl, n-C18:0) + 0.0085871 cardiolipin (14-methyl-hexadecanoyl, anteiso-C17) + 0.0085871 cardiolipin (15-methyl-hexadecanoyl, iso-C17) + 0.0079397 Coenzyme A + 0.0079397 Co2+ + 0.026124 CTP + 0.0079397 Cu2+ + 0.056954 L-cysteine + 0.017417 dATP + 0.0094609 dCTP + 0.0094609 dGTP + DNA replication + 0.017417 dTTP + 0.0079397 Flavin adenine dinucleotide oxidized + 0.0079397 Fe2+ + 0.0079397 Fe3+ + 0.261 L-glutamine + 0.261 L-glutamate + 0.40933 Glycine + 0.0018061 glycerol teichoic acid (n=45), linked, unsubstituted + 0.0018061 glycerol teichoic acid (n=45), linked, D-ala substituted + 0.0018061 glycerol teichoic acid (n=45), linked, glucose substituted + 0.0079397 Reduced glutathione + 0.042403 GTP + 41.257 proton + 0.081948 L-histidine + 0.0018061 Isoheptadecanoyllipoteichoic acid (n=24), linked, unsubstituted + 0.0018061 Isoheptadecanoyllipoteichoic acid (n=24), linked, N-acetyl-D-glucosamine + 0.0018061 Isoheptadecanoyllipoteichoic acid (n=24), linked, D-alanine substituted + 0.0018061 Isoheptadecanoyllipoteichoic acid (n=24), linked, glucose substituted + 0.27043 L-isoleucine + 0.0079397 potassium + 0.34746 L-leucine + 0.3237 L-lysine + 0.1135 L-methionine + 0.0079397 magnesium + 0.0079397 Mn2+ + 0.0079397 Menaquinone 8 + 0.0079397 Nicotinamide adenine dinucleotide + 0.0079397 Nicotinamide adenine dinucleotide phosphate + 0.0085871 phosphatidylethanolamine (dioctadecanoyl, n-C18:0) + 0.0085871 Phosphatidylethanolamine (14-methyl-hexadecanoyl, anteiso-C17) + 0.0085871 Phosphatidylethanolamine (15-methyl-hexadecanoyl, iso-C17) + 0.0085871 Phosphatidylglycerol (dioctadecanoyl, n-C18:0) + 0.0085871 Phosphatidylglycerol (14-methyl-hexadecanoyl, anteiso-C17) + 0.0085871 Phosphatidylglycerol (15-methyl-hexadecanoyl, iso-C17) + 0.17619 L-phenylalanine + 0.0079397 Protoheme + 0.16103 L-proline + Protein biosynthesis + 0.0079397 Putrescine + 0.0079397 Pyridoxal 5-phosphate + 0.0079397 Ubiquinone-8 + 0.0079397 Riboflavin + RNA transcription + 0.21675 L-serine + 0.0079397 Siroheme + 0.0079397 sulfate + 0.0079397 Spermidine + 0.0018061 Stearoyllipoteichoic acid (n=24), linked, unsubstituted + 0.0018061 Stearoyllipoteichoic acid (n=24), linked, N-acetyl-D-glucosamine + 0.0018061 Stearoyllipoteichoic acid (n=24), linked, D-alanine substituted + 0.0018061 Stearoyllipoteichoic acid (n=24), linked, glucose substituted + 0.0018061 minor teichoic acid (acetylgalactosamine glucose phosphate, n=30) + 0.001806 teichuronic acid (GlcA + GalNac, 45 repeating unit) + 0.0079397 5,6,7,8-Tetrahydrofolate + 0.0079397 Thiamine diphosphate + 0.18684 L-threonine + 0.054496 L-tryptophan + 0.11104 L-tyrosine + 0.0018061 Undecaprenyl diphosphate + 0.001806 UDP-D-glucuronate + 0.028225 UTP + 0.30772 L-valine + 0.0079397 Zinc => 0.0072242 Peptidoglycan polymer (n-1 subunits) + 41.257 ADP + 0.0079397 apoprotein + Produced biomass + 0.0079397 Cobinamide + 0.0079397 5,6-Dimethylbenzimidazole + 45.354 Water + 41.2491 hydrogenphosphate + 0.1849 Diphosphate in the cytosol. bio1, no gene assigned.

Genes: BMB171_RS26495, BMB171_RS26490, BMB171_RS23725, BMB171_RS26530, BMB171_RS05000, BMB171_RS16595, BMB171_RS26510, BMB171_RS26500, BMB171_RS26505, BMB171_RS19560, BMB171_RS19545, BMB171_RS19550, BMB171_RS07700, BMB171_RS07695, BMB171_RS07690, 714359.3.3863_8.peg, 714359.3.3864_7.peg, 714359.3.3865_6.peg, 714359.3.3866_6.peg, 714359.3.3867_5.peg, 714359.3.1838.peg, 714359.3.1839.peg, 714359.3.4744.peg, 714359.3.4745.peg, 714359.3.5150_17.peg, 714359.3.5151.peg, BMB171_RS03570, BMB171_RS03580, BMB171_RS03585, BMB171_RS03575, BMB171_RS14360, BMB171_RS23900, BMB171_RS09555, BMB171_RS26055, BMB171_RS24590, BMB171_RS24660, BMB171_RS06350, BMB171_RS25300, BMB171_RS15625, BMB171_RS10000, BMB171_RS26440, BMB171_RS26415, BMB171_RS26470, BMB171_RS26435, BMB171_RS26425, BMB171_RS26420, BMB171_RS26450, BMB171_RS26445, BMB171_RS26465, BMB171_RS26430, 714359.3.2026_1.peg, 714359.3.2027_2.peg, 714359.3.2028_4.peg, 714359.3.2029_3.peg, 714359.3.2043_49.peg